Path2Models BMID000000142393: Phenylalanine metabolism
Organism: Actinoplanes sp. (strain ATCC 31044 / CBS 674.73 / SE50/110)
17 reactions and 20 genes.
The model assigns no subsystems; reactions are grouped by the KEGG pathway of their KEGG reaction, so a group may be only a fragment of its pathway. Arrows are two-way because the pipeline did not curate directions.

1. L-Phenylalanine:2-oxoglutarate aminotransferase, EC 2.6.1.1, 2.6.1.24, 2.6.1.42, 2.6.1.5, 2.6.1.57, 2.6.1.58, 2.6.1.60, 2.6.1.7, 2.6.1.9
   2-oxoglutarate + L-phenylalanine ⇌ keto-phenylpyruvate + L-glutamate  (intracellular)
   Genes: ACPL_1304 or ACPL_1780 or ACPL_8030 or ACPL_6083

2. Phenylpyruvate:oxygen oxidoreductase (hydroxylating,decarboxylating), EC 1.13.11.27
   CO(2) + (2-hydroxyphenyl)acetate ⇌ keto-phenylpyruvate + dioxygen  (intracellular)
   Genes: ACPL_8028

3. (2E)-3-(3-hydroxyphenyl)prop-2-enoate,NADH:oxygen oxidoreductase (2-hydroxylating), EC 1.14.13.127
   H(+) + NADH(2-) + 3-coumarate + dioxygen ⇌ 2,3-dihydroxy-trans-cinnamate + H2O + NAD(+)  (intracellular)
   Genes: ACPL_5050

4. trans-cinnamate,NADH:oxygen oxidoreductase (2,3-hydroxylating), EC 1.14.12.19
   H(+) + NADH(2-) + dioxygen + (2E)-3-phenylprop-2-enoate ⇌ (2E)-3-(cis-5,6-dihydroxycyclohexa-1,3-dien-1-yl)prop-2-enoate + NAD(+)  (intracellular)
   Genes: ACPL_1873

5. 3-(3-hydroxyphenyl)propanoate,NADH:oxygen oxidoreductase (2-hydroxylating), EC 1.14.13.127
   H2O + NAD(+) + 3-(2,3-dihydroxyphenyl)propanoate ⇌ H(+) + NADH(2-) + 3-(3-hydroxyphenyl)propanoate + dioxygen  (intracellular)
   Genes: ACPL_5050

6. 3-phenylpropanoate,NADH:oxygen oxidoreductase (2,3-hydroxylating), EC 1.14.12.19
   H(+) + NADH(2-) + 3-phenylpropionate + dioxygen ⇌ 3-(cis-5,6-dihydroxycyclohexa-1,3-dienyl)propanoate + NAD(+)  (intracellular)
   Genes: ACPL_1873

7. (S)-3-hydroxyacyl-CoA:NAD+ oxidoreductase, EC 1.1.1.157, 1.1.1.35
   H(+) + NADH(2-) + 3-oxoadipyl-CoA(5-) ⇌ 3-hydroxyadipyl-CoA + NAD(+)  (intracellular)
   Genes: ACPL_7436 or ACPL_2500

8. (3S)-3-hydroxyacyl-CoA hydro-lyase, EC 4.2.1.17
   H2O + 2,3-didehydroadipoyl-CoA ⇌ 3-hydroxyadipyl-CoA  (intracellular)
   Genes: ACPL_4503 or ACPL_2500

9. L-phenylalanine:NAD+ oxidoreductase (deaminating), EC 1.4.1.20, 1.4.1.9
   H2O + NAD(+) + L-phenylalanine ⇌ H(+) + NADH(2-) + NH4(+) + keto-phenylpyruvate  (intracellular)
   Genes: ACPL_1304 or ACPL_1780 or ACPL_6083 or ACPL_8030

10. Phenethylamine:oxygen oxidoreductase (deaminating), EC 1.4.3.21, 1.4.3.22, 1.4.3.4, 1.4.3.6
   H2O + dioxygen + phenylethylamine ⇌ NH4(+) + hydrogen peroxide + phenylacetaldehyde  (intracellular)
   Genes: ACPL_3926

11. 2-phenylacetamide amidohydrolase, EC 3.5.1.4
   H(+) + H2O + 2-phenylacetamide ⇌ H(+) + NH4(+) + phenylacetate  (intracellular)
   Genes: ACPL_965

12. L-Phenylalanine:oxygen oxidoreductase (deaminating), EC 1.4.3.2
   H2O + dioxygen + L-phenylalanine ⇌ NH4(+) + keto-phenylpyruvate + hydrogen peroxide  (intracellular)
   Genes: ACPL_1304 or ACPL_1780 or ACPL_6083 or ACPL_8030

13. L-phenylalanine:pyruvate aminotransferase, EC 2.6.1.58
   pyruvate + L-phenylalanine ⇌ keto-phenylpyruvate + L-alanine zwitterion  (intracellular)
   Genes: ACPL_1304 or ACPL_1780 or ACPL_6083 or ACPL_8030

14. L-Phenylalanine:oxygen 2-oxidoreductase (decarboxylating), EC 1.11.1.21, 1.11.1.7
   dioxygen + L-phenylalanine ⇌ CO(2) + 2-phenylacetamide  (intracellular)
   Genes: ACPL_3148 or ACPL_8199

15. phenylacetyl-CoA:oxygen oxidoreductase (1,2-epoxidizing), EC 1.14.13.149
   H2O + 2-(1,2-epoxy-1,2-dihydrophenyl)acetyl-CoA + NADP(+) ⇌ H(+) + dioxygen + phenylacetyl-CoA(4-) + NADPH  (intracellular)
   Genes: ACPL_2907 or ACPL_2908 or ACPL_2909 or ACPL_2910 or ACPL_2911

16. 2-(1,2-epoxy-1,2-dihydrophenyl)acetyl-CoA isomerase, EC 5.3.3.18
   oxepin-CoA ⇌ 2-(1,2-epoxy-1,2-dihydrophenyl)acetyl-CoA  (intracellular)
   Genes: ACPL_7846

17. R09839
   CoA + 3-oxo-5,6-dehydrosuberyl-CoA ⇌ acetyl-CoA(4-) + 2,3-didehydroadipoyl-CoA  (intracellular)
   Genes: ACPL_7846